Organism: Mus musculus
Category: Metabolic

Summary:
A triglyceride (TG, triacylglycerol, TAG, or triacylglyceride) is an ester derived from glycerol and three fatty acids. Triglycerides are the main constituents of body fat in humans and other animals, as well as vegetable fat. They are also present in the blood to enable the bidirectional transference of adipose fat and blood glucose from the liver, and are a major component of human skin oils (Wikipedia). De novo biosynthesis of triglycerides is also known as the phosphatidic acid pathway, and it is mainly associated with the liver and adipose tissue. All membrane-localized enzymes are coloured dark green in the image. First, dihydroxyacetone phosphate (or glycerone phosphate) from glycolysis is used by the cytosolic enzyme glycerol-3-phosphate dehydrogenase [NAD(+)] to synthesize sn-glycerol 3-phosphate. Second, the mitochondrial outer membrane enzyme glycerol-3-phosphate acyltransferase esterifies an acyl-group to the sn-1 position of sn-glycerol 3-phosphate to form 1-acyl-sn-glycerol 3-phosphate (lysophosphatidic acid or LPA). The next three steps are localized to the endoplasmic reticulum membrane. The enzyme 1-acyl-sn-glycerol-3-phosphate acyltransferase converts LPA into phosphatidic acid (1,2-diacyl-sn-glycerol 3-phosphate) by esterifying an acyl-group to the sn-2 position of the glycerol backbone. Next, magnesium-dependent phosphatidate phosphatase catalyzes the conversion of phosphatidic acid into diacylglycerol. Last, the enzyme diacylglycerol O-acyltransferase synthesizes triacylglycerol from diacylglycerol and a fatty acyl-CoA.

Proteins:
Diacylglycerol O-acyltransferase 1 (Dgat1, Q9Z2A7); Glycerol-3-phosphate acyltransferase 1, mitochondrial (Gpam, Q61586); Phosphatidate phosphatase LPIN1 (Lpin1, Q91ZP3); 1-acyl-sn-glycerol-3-phosphate acyltransferase beta (Agpat2, Q8K3K7); Glycerol-3-phosphate dehydrogenase [NAD(+)], cytoplasmic (Gpd1, P13707)

Metabolites:
Adrenoyl-CoA; Coenzyme A; DG(16:0/18:3(6Z,9Z,12Z)/0:0); Dihydroxyacetone phosphate; Glycerol 3-phosphate; Hydrogen Ion; LPA(16:0/0:0); NAD; NADH; PA(16:0/18:3(6Z,9Z,12Z)); Palmityl-CoA; Phosphate; TG(16:0/18:3(6Z,9Z,12Z)/22:4(7Z,10Z,13Z,16Z)); Water; gamma-Linolenoyl-CoA

Reactions:
1. NADH + Dihydroxyacetone phosphate + Hydrogen Ion => NAD + Glycerol 3-phosphate; catalysed by Glycerol-3-phosphate dehydrogenase [NAD(+)], cytoplasmic (Gpd1)
2. Palmityl-CoA + Glycerol 3-phosphate => Coenzyme A + LPA(16:0/0:0); catalysed by Glycerol-3-phosphate acyltransferase 1, mitochondrial (Gpam)
3. Transport: LPA(16:0/0:0) [Mitochondrial Outer Membrane] => LPA(16:0/0:0) [Endoplasmic Reticulum Membrane]
4. LPA(16:0/0:0) + gamma-Linolenoyl-CoA => Coenzyme A + PA(16:0/18:3(6Z,9Z,12Z)); catalysed by 1-acyl-sn-glycerol-3-phosphate acyltransferase beta (Agpat2)
5. PA(16:0/18:3(6Z,9Z,12Z)) + Water => DG(16:0/18:3(6Z,9Z,12Z)/0:0) + Phosphate; catalysed by Phosphatidate phosphatase LPIN1 (Lpin1)
6. DG(16:0/18:3(6Z,9Z,12Z)/0:0) + Adrenoyl-CoA => Coenzyme A + TG(16:0/18:3(6Z,9Z,12Z)/22:4(7Z,10Z,13Z,16Z)); catalysed by Diacylglycerol O-acyltransferase 1 (Dgat1)

Linked pathways:
Glycolysis via Dihydroxyacetone phosphate

Pathway: De Novo Triacylglycerol Biosynthesis TG(16:0/18:3(6Z,9Z,12Z)/22:4(7Z,10Z,13Z,16Z)) (SMP0065276, PW066286)